Hexuronide and Hexuronate Degradation (SMP0448843)

Organism: Escherichia coli str. K-12 substr. DH10B
Category: Metabolite Pathway / Metabolic
Propagated by homology from SMP0000854

Summary:
Beta-D-glucuronosides, D-glucuronate and D-fructuronate can be used as a source of carbon for E.coli. They are imported into E.coli's periplasmic space by membrane-associated protein (UidC/gusC), and are further imported into cytoplasm by hydrogen symporter. Beta-glucuronides undergoes hydrolysis by beta-D-glucuronidase to form D-glucuronate. D-glucuronate is isomerized by D-glucuronate isomerase to form D-fructuronate. D-fructuronate is further reduced to D-mannonate by D-mannonate oxidoreductase. D-mannonate dehydratase dehydrated to yield 2-dehydro-3-deoxy-D-gluconate. At this point, a common enzyme, 2-keto-3-deoxygluconokinase, phosphorylates 2-dehydro-3-deoxy-D-gluconate to yield 2-dehydro-3-deoxy-D-gluconate-6-phosphate. This product is then process by KHG/KDPG aldolase which in turn produces D-Glyceraldehyde 3-phosphate and Pyruvic Acid which then go into their respective sub pathways: glycolysis and pyruvate dehydrogenase. The pathway can also start from 3 other points: a hydrogen ion symporter (gluconate/fructuronate transporter GntP) of D-fructuronate, a hydrogen ion symporter (Hexuronate transporter) of aldehydo-D-galacturonate that spontaneously turns into D-tagaturonate. This compound can also be obtained by the reaction of aldehydo-L-galactonate with a NAD dependent l-galactonate oxidoreductase resulting in the release of NADH, hydrogen ion. Tagaturonate then undergoes an NADH-dependent reduction to D-altronate through an altronate oxidoreductase. D-altronate undergoes dehydration to yield 2-dehydro-3-deoxy-D-gluconate, the third and last point where the reaction can start from a hydrogen symporter of a 2-dehydro-3-deoy-D-gluconate.

References:
PMID 9278503, PMID 16738553, PMID 19429622, PMID 7610040, PMID 3038546, PMID 3525742, PMID 9097039, PMID 8041620, PMID 1624451, PMID 3136164, PMID 1339418, PMID 24861318, PMID 3534890, PMID 8125312, PMID 2103475